A KEGG organism pathway
Organism: Klebsiella pneumoniae CG43 (Prokaryotes > Bacteria > Enterobacteria > Klebsiella)
Derived from the reference map by orthology, which does not show that the pathway is active here.

Reaction sequence 1
1) L-Aspartate => 4-Phospho-L-aspartate. ATP + L-Aspartate <=> ADP + 4-Phospho-L-aspartate (R00480, EC 2.7.2.4). Catalysed by aspartate kinase: D364_22470; bifunctional aspartokinase / homoserine dehydrogenase 1: thrA (D364_00005); bifunctional aspartokinase / homoserine dehydrogenase 2: metL (D364_21575).
2) 4-Phospho-L-aspartate => L-Aspartate 4-semialdehyde. L-Aspartate 4-semialdehyde + Orthophosphate + NADP+ <=> 4-Phospho-L-aspartate + NADPH + H+ (R02291, EC 1.2.1.11). Catalysed by aspartate-semialdehyde dehydrogenase: D364_09085, D364_19440.
3) L-Aspartate 4-semialdehyde <=> L-Homoserine. L-Homoserine + NAD+ <=> L-Aspartate 4-semialdehyde + NADH + H+ (R01773, EC 1.1.1.3). Catalysed by bifunctional aspartokinase / homoserine dehydrogenase 1: thrA; bifunctional aspartokinase / homoserine dehydrogenase 2: metL. Alternatively: L-Homoserine + NADP+ <=> L-Aspartate 4-semialdehyde + NADPH + H+ (R01775, EC 1.1.1.3). Catalysed by bifunctional aspartokinase / homoserine dehydrogenase 1: thrA; bifunctional aspartokinase / homoserine dehydrogenase 2: metL.
4) L-Homoserine => O-Phospho-L-homoserine. ATP + L-Homoserine <=> ADP + O-Phospho-L-homoserine (R01771, EC 2.7.1.39). Catalysed by homoserine kinase: D364_00010.
5) O-Phospho-L-homoserine => L-Threonine. O-Phospho-L-homoserine + H2O <=> L-Threonine + Orthophosphate (R01466, EC 4.2.3.1). Catalysed by threonine synthase: D364_00015.

Reaction sequence 2
1) 3-Phospho-D-glycerate <=> 3-Phosphonooxypyruvate. 3-Phospho-D-glycerate + NAD+ <=> 3-Phosphonooxypyruvate + NADH + H+ (R01513, EC 1.1.1.95). Catalysed by D-3-phosphoglycerate dehydrogenase / 2-oxoglutarate reductase: D364_01285, D364_03340, D364_08310, D364_17235.
2) 3-Phosphonooxypyruvate <=> O-Phospho-L-serine. O-Phospho-L-serine + 2-Oxoglutarate <=> 3-Phosphonooxypyruvate + L-Glutamate (R04173, EC 2.6.1.52). Catalysed by phosphoserine aminotransferase: D364_04900.
3) O-Phospho-L-serine => L-Serine. O-Phospho-L-serine + H2O <=> L-Serine + Orthophosphate (R00582, EC 3.1.3.3). Catalysed by phosphoserine phosphatase: serB (D364_24710).

Reaction sequence 3
1) Choline => Betaine aldehyde. Choline + Acceptor <=> Betaine aldehyde + Reduced acceptor (R01025, EC 1.1.99.1). Catalysed by choline dehydrogenase: D364_03065.
2) Betaine aldehyde => Betaine. Betaine aldehyde + NAD+ + H2O <=> Betaine + NADH + 2 H+ (R02565, EC 1.2.1.8). Catalysed by betaine-aldehyde dehydrogenase: D364_03070. Alternatively: Betaine aldehyde + NADP+ + H2O <=> Betaine + NADPH + 2 H+ (R02566, EC 1.2.1.8). Catalysed by betaine-aldehyde dehydrogenase: D364_03070.

Reaction sequence 4
1) Glycine + Lipoylprotein <=> [Protein]-S8-aminomethyldihydrolipoyllysine + CO2 (R03425, EC 1.4.4.2). Catalysed by glycine cleavage system P protein (glycine dehydrogenase): D364_17190.
2) [Protein]-S8-aminomethyldihydrolipoyllysine + Tetrahydrofolate <=> Dihydrolipoylprotein + 5,10-Methylenetetrahydrofolate + Ammonia (R04125, EC 2.1.2.10). Catalysed by glycine cleavage system T protein (aminomethyltransferase): gcvT (D364_17200).
3) Dihydrolipoylprotein => Lipoylprotein. Dihydrolipoylprotein + NAD+ <=> Lipoylprotein + NADH + H+ (R03815, EC 1.8.1.4). Catalysed by dihydrolipoyl dehydrogenase: D364_00560, D364_01315.
4) From the substrate of step 2: Glycine + Tetrahydrofolate => Ammonia + 5,10-Methylenetetrahydrofolate. Glycine + Tetrahydrofolate + NAD+ <=> 5,10-Methylenetetrahydrofolate + Ammonia + CO2 + NADH + H+ (R01221, EC 1.4.1.27). Catalysed by glycine cleavage system P protein (glycine dehydrogenase): D364_17190; dihydrolipoyl dehydrogenase: D364_00560, D364_01315; glycine cleavage system T protein (aminomethyltransferase): gcvT; glycine cleavage system H protein: D364_17195.

Reaction sequence 5
1) L-Serine + L-Homocysteine => L-Cystathionine. L-Serine + L-Homocysteine <=> L-Cystathionine + H2O (R01290, EC 4.2.1.22). Catalysed by cystathionine beta-synthase: D364_17555.
2) L-Cystathionine <=> L-Cysteine. L-Cystathionine + H2O <=> L-Cysteine + Ammonia + 2-Oxobutanoate (R01001, EC 4.4.1.1). Catalysed by cystathionine gamma-lyase: D364_17560.

Further reactions
- L-Aspartate 4-semialdehyde => L-2,4-Diaminobutanoate. L-Glutamate + L-Aspartate 4-semialdehyde <=> 2-Oxoglutarate + L-2,4-Diaminobutanoate (R06977, EC 2.6.1.76). Catalysed by diaminobutyrate-2-oxoglutarate transaminase: D364_09245.
- Glycine <=> L-Serine. 5,10-Methylenetetrahydrofolate + Glycine + H2O <=> Tetrahydrofolate + L-Serine (R00945, EC 2.1.2.1). Catalysed by glycine hydroxymethyltransferase: D364_14765.
- L-Serine => Pyruvate. L-Serine <=> Pyruvate + Ammonia (R00220, EC 4.3.1.17, 4.3.1.19). Catalysed by L-serine dehydratase: D364_11840, D364_16005; threonine dehydratase: D364_11660, D364_21760.
- L-2,4-Diaminobutanoate => 1,3-Diaminopropane. L-2,4-Diaminobutanoate <=> 1,3-Diaminopropane + CO2 (R07650, EC 4.1.1.86). Catalysed by L-2,4-diaminobutyrate decarboxylase: D364_09250.
- L-Threonine <=> Glycine. L-Threonine <=> Glycine + Acetaldehyde (R00751, EC 4.1.2.48). Catalysed by threonine aldolase: D364_04740.
- Glycine <=> L-2-Amino-3-oxobutanoic acid. Acetyl-CoA + Glycine <=> CoA + L-2-Amino-3-oxobutanoic acid (R00371, EC 2.3.1.29). Catalysed by glycine C-acetyltransferase: D364_20250.
- Aminoacetone => Methylglyoxal. Aminoacetone + H2O + Oxygen <=> Methylglyoxal + Ammonia + Hydrogen peroxide (R02529, EC 1.4.3.21). Catalysed by primary-amine oxidase: tynA (D364_07185).
- Glycine <=> L-Allothreonine. L-Allothreonine <=> Glycine + Acetaldehyde (R06171, EC 4.1.2.48). Catalysed by threonine aldolase: D364_04740.
- L-Allothreonine => L-2-Amino-3-oxobutanoic acid. L-Allothreonine + NADP+ <=> L-2-Amino-3-oxobutanoic acid + NADPH + H+ (R10851, EC 1.1.1.381). Catalysed by 3-hydroxy acid dehydrogenase / malonic semialdehyde reductase: D364_08075.
- L-Threonine => 2-Oxobutanoate. L-Threonine <=> 2-Oxobutanoate + Ammonia (R00996, EC 4.3.1.19). Catalysed by threonine dehydratase: D364_11660, D364_21760.
- L-Threonine => L-2-Amino-3-oxobutanoic acid. L-Threonine + NAD+ <=> L-2-Amino-3-oxobutanoic acid + NADH + H+ (R01465, EC 1.1.1.103). Catalysed by threonine 3-dehydrogenase: tdh (D364_20245).
- L-Serine <=> D-Serine (R00589, EC 5.1.1.10). Catalysed by amino-acid racemase: D364_16520.
- D-Serine <=> Pyruvate. D-Serine <=> Pyruvate + Ammonia (R00221, EC 4.3.1.18). Catalysed by D-serine dehydratase: D364_20865.
- L-Serine => L-Cysteine. L-Serine + Hydrogen sulfide <=> L-Cysteine + H2O (R00891, EC 4.2.1.22). Catalysed by cystathionine beta-synthase: D364_17555.
- L-Serine => Phosphatidylserine. CDP-diacylglycerol + L-Serine <=> CMP + Phosphatidylserine (R01800, EC 2.7.8.8). Catalysed by CDP-diacylglycerol---serine O-phosphatidyltransferase: pssA (D364_14930).
- L-Serine => L-Tryptophan. L-Serine + Indoleglycerol phosphate <=> L-Tryptophan + D-Glyceraldehyde 3-phosphate + H2O (R02722, EC 4.2.1.20). Catalysed by tryptophan synthase alpha chain: D364_06520; tryptophan synthase beta chain: D364_06525.
- D-Glycerate <=> Hydroxypyruvate. D-Glycerate + NAD+ <=> Hydroxypyruvate + NADH + H+ (R01388, EC 1.1.1.81). Catalysed by glyoxylate/hydroxypyruvate/2-ketogluconate reductase: D364_20015; glyoxylate/hydroxypyruvate reductase: ghrA (D364_05490), D364_15185.
- D-Glycerate <=> Hydroxypyruvate. D-Glycerate + NADP+ <=> Hydroxypyruvate + NADPH + H+ (R01392, EC 1.1.1.79, 1.1.1.81). Catalysed by glyoxylate/hydroxypyruvate/2-ketogluconate reductase: D364_20015; glyoxylate/hydroxypyruvate reductase: ghrA, D364_15185.
- D-Glycerate => 2-Phospho-D-glycerate. D-Glycerate + ATP <=> 2-Phospho-D-glycerate + ADP (R08572, EC 2.7.1.165). Catalysed by glycerate 2-kinase: D364_08655, D364_15950, D364_18225; glycerate 2-kinase: D364_06515.
- 2-Phospho-D-glycerate <=> 3-Phospho-D-glycerate (R01518, EC 5.4.2.11, 5.4.2.12). Catalysed by 2,3-bisphosphoglycerate-dependent phosphoglycerate mutase: gpmA (D364_03975); 2,3-bisphosphoglycerate-independent phosphoglycerate mutase: D364_20225; 2,3-bisphosphoglycerate-dependent phosphoglycerate mutase: D364_24745.

The pathway described above: Glycine, serine and threonine metabolism - Klebsiella pneumoniae CG43
KEGG pathway kpi00260
Class: Metabolism > Amino acid metabolism

Serine is derived from 3-phospho-D-glycerate, an intermediate of glycolysis, and glycine is derived from serine. Threonine is an essential amino acid, which animals cannot synthesize. In bacteria and plants, threonine is derived from aspartate.

Modules complete in this genome
- Serine biosynthesis, glycerate-3P => serine (M00020)
- Cysteine biosynthesis, homocysteine + serine => cysteine (M00338)
- Threonine biosynthesis, aspartate => homoserine => threonine (M00018)
- Betaine biosynthesis, choline => betaine (M00555)
- Glycine cleavage system (M00621)
